SRR9206208.asm1 (Gibbons-Lab/2021_microbiome_course_data): Nicotinate and nicotinamide metabolism
Organism: an organism or community that the file does not name
3 reactions and 2 genes.
The model file names no subsystems; reactions are grouped by the subsystem or pathway that their identifiers have in BiGG, VMH, KEGG or MetaCyc, so a group may be only a fragment of its pathway.

reaction | equation | compartment | EC | gene rule | PMID
L-aspartate oxidase | L-Aspartate + NAD+ => 2 H+ + Iminoaspartate + NADH | cytosol | 1.4.1.21 | k141_69_27 | -
L-aspartate oxidase | L-Aspartate + NADP+ => 2 H+ + Iminoaspartate + NADPH | cytosol | 1.4.1.21 | k141_69_27 | -
NAPRTase (rev) | H+ + Nicotinate + 5-Phospho-alpha-D-ribose 1-diphosphate <=> Nicotinate D-ribonucleotide + Diphosphate | cytosol | 2.4.2.11 | k141_89_75 | -